One subsystem of 1249615.4 (emmamglass/PATHGENN), a genome-scale metabolic model of Mycobacterium tuberculosis K: 3 reactions and 8 genes.
The model file names no subsystems; reactions are grouped by the subsystem or pathway that their identifiers have in BiGG, VMH, KEGG or MetaCyc, so a group may be only a fragment of its pathway.
Gene identifiers with a prefix, such as esi:Exig_1536, appear to be sequence matches in KEGG and can belong to other species.

1. Alcohol:Nad+ Oxidoreductase, EC 1.1.1.1
   (2-Naphthyl)methanol + NAD <=> 2-Naphthaldehyde + NADH + H+  (cytosol)
   Genes: esi:Exig_1536 or mtu:Rv1862 or bts:Btus_1061 or mtu:Rv1530 or mmic:RN08_0185 or mtu:Rv0162c or mtu:Rv0761c

2. 1-Hydroxymethylnaphthalene:Nad+ Oxidoreductase, EC 1.1.1.1
   1-Naphthalenemethanol + NAD <=> 1-Naphthaldehyde + NADH + H+  (cytosol)
   Genes: esi:Exig_1536 or mtu:Rv1862 or bts:Btus_1061 or mtu:Rv1530 or mmic:RN08_0185 or mtu:Rv0162c or mtu:Rv0761c

3. 2-hydroxy-2H-chromene-2-carboxylate-(3E)-4-(2-hydroxyphenyl)-2-oxobut-3-enoate isomerase, EC 5.3.99.-, 5.99.1.4
   trans-O-Hydroxybenzylidenepyruvate => 2-Hydroxychromene-2-carboxylate  (cytosol)
   Genes: cid:P73_0352

Subsystem: Naphthalene degradation